De Novo Triacylglycerol Biosynthesis TG(22:0/20:4(5Z,8Z,11Z,14Z)/20:4(5Z,8Z,11Z,14Z)) (PW155086)

Organism: Bos taurus
Category: Metabolic
Propagated by homology from PW020739

Summary:
A triglyceride (TG, triacylglycerol, TAG, or triacylglyceride) is an ester derived from glycerol and three fatty acids. Triglycerides are the main constituents of body fat in humans and other animals, as well as vegetable fat. They are also present in the blood to enable the bidirectional transference of adipose fat and blood glucose from the liver, and are a major component of human skin oils. (Wikipedia) De novo biosynthesis of triglycerides is also known as the phosphatidic acid pathway, and it is mainly associated with the liver and adipose tissue. All membrane-localized enzymes are coloured dark green in the image. First, dihydroxyacetone phosphate (or glycerone phosphate) from glycolysis is used by the cytosolic enzyme glycerol-3-phosphate dehydrogenase [NAD(+)] to synthesize sn-glycerol 3-phosphate. Second, the mitochondrial outer membrane enzyme glycerol-3-phosphate acyltransferase esterifies an acyl-group to the sn-1 position of sn-glycerol 3-phosphate to form 1-acyl-sn-glycerol 3-phosphate (lysophosphatidic acid or LPA). The next three steps are localized to the endoplasmic reticulum membrane. The enzyme 1-acyl-sn-glycerol-3-phosphate acyltransferase converts LPA into phosphatidic acid (1,2-diacyl-sn-glycerol 3-phosphate) by esterifying an acyl-group to the sn-2 position of the glycerol backbone. Next, magnesium-dependent phosphatidate phosphatase catalyzes the conversion of phosphatidic acid into diacylglycerol. Last, the enzyme diacylglycerol O-acyltransferase synthesizes triacylglycerol from diacylglycerol and a fatty acyl-CoA.

Reactions among these elements:
1. Dihydroxyacetone phosphate + NADH => Glycerol 3-phosphate + NAD; catalyst: Glycerol-3-phosphate dehydrogenase [NAD(+)], cytoplasmic (GPD1)
2. Docosanoyl-CoA + Glycerol 3-phosphate => Coenzyme A + LysoPA(22:0/0:0); catalyst: Glycerol-3-phosphate acyltransferase (GNPAT)
3. LysoPA(22:0/0:0) + Arachidonyl-CoA => Coenzyme A + PA(22:0/20:4(5Z,8Z,11Z,14Z)); catalyst: 1-Acyl-sn-glycerol-3-phosphate acyltransferase
4. PA(22:0/20:4(5Z,8Z,11Z,14Z)) + Water => DG(22:0/20:4(5Z,8Z,11Z,14Z)/0:0) + Phosphate; catalyst: Phosphatidate phosphatase
5. DG(22:0/20:4(5Z,8Z,11Z,14Z)/0:0) + Arachidonyl-CoA => TG(22:0/20:4(5Z,8Z,11Z,14Z)/20:4(5Z,8Z,11Z,14Z)) + Coenzyme A; catalyst: Diacylglycerol O-acyltransferase

Proteins:
Glycerol-3-phosphate dehydrogenase [NAD(+)], cytoplasmic (GPD1, Q5EA88)

Metabolites:
Arachidonyl-CoA; Coenzyme A; DG(22:0/20:4(5Z,8Z,11Z,14Z)/0:0); Dihydroxyacetone phosphate; Docosanoyl-CoA; Glycerol 3-phosphate; Hydrogen Ion; LysoPA(22:0/0:0); NAD; NADH; PA(22:0/20:4(5Z,8Z,11Z,14Z)); Phosphate; TG(22:0/20:4(5Z,8Z,11Z,14Z)/20:4(5Z,8Z,11Z,14Z)); Water